AGORA2 Helicobacter pylori BCS100H1: Glycolysis/gluconeogenesis
Organism: Helicobacter pylori BCS100H1
21 reactions and 20 genes.
Reactions are grouped by the subsystem they have in other AGORA2 strains.

1. Acetyl Coenzyme A Synthetase (ACS), EC 6.2.1.1
   Acetate + ATP + CoA => Acetyl-CoA + AMP + Diphosphate  (cytoplasm)
   Genes: WP_001175443.1 or HPBCS100H1_RS02430

2. pyruvate dehydrogenase (dihydrolipoamide) reversible (PDHbr), EC 2.3.1.12
   S-Acetyldihydrolipoamide + CoA <=> Acetyl-CoA + dihydrolipoamide  (cytoplasm)

3. pyruvate dehydrogenase (dihydrolipoamide dehydrogenase) (PDHc), EC 1.8.1.4
   dihydrolipoamide + NAD+ => H+ + lipoamide + NADH  (cytoplasm)

4. pyruvate dehydrogenase (lipoamide) (PDHa), EC 1.2.4.1
   H+ + lipoamide + Pyruvate => S-Acetyldihydrolipoamide + CO2  (cytoplasm)

5. alcohol dehydrogenase (ethanol) (ALCD2x), EC 1.1.1.1, 1.1.1.71
   Ethanol + NAD+ <=> Acetaldehyde + H+ + NADH  (cytoplasm)
   Genes: HPBCS100H1_RS00730 or HPBCS100H1_RS00730

6. Enolase (ENO), EC 4.2.1.11
   D-Glycerate 2-phosphate <=> H2O + Phosphoenolpyruvate  (cytoplasm)
   Genes: 981210.3.247_3.peg

7. Fructose-Bisphosphate Aldolase (FBA), EC 4.1.2.13
   D-Fructose 1,6-bisphosphate <=> Dihydroxyacetone phosphate + Glyceraldehyde 3-phosphate  (cytoplasm)
   Genes: 981210.3.270_5.peg

8. Triose-Phosphate Isomerase (TPI), EC 5.3.1.1
   Dihydroxyacetone phosphate <=> Glyceraldehyde 3-phosphate  (cytoplasm)
   Genes: 981210.3.290_45.peg

9. Glyceraldehyde-3-Phosphate Dehydrogenase (GAPD), EC 1.2.1.12, 1.2.1.59
   Glyceraldehyde 3-phosphate + NAD+ + phosphate <=> 3-Phospho-D-glyceroyl phosphate + H+ + NADH  (cytoplasm)
   Genes: 981210.3.1280_11.peg or 981210.3.654_11.peg

10. Diphosphoglyceromutase (DPGM), EC 5.4.2.4
   3-Phospho-D-glyceroyl phosphate <=> 2,3-bisphosphonato-D-glycerate(5-) + H+  (cytoplasm)
   Genes: HPBCS100H1_RS04285

11. Phosphoglycerate Kinase (PGK), EC 2.7.2.3
   3-Phospho-D-glycerate + ATP <=> 3-Phospho-D-glyceroyl phosphate + ADP  (cytoplasm)
   Genes: 981210.3.1281_30.peg

12. Fructose-Bisphosphatase (FBP), EC 3.1.3.11
   D-Fructose 1,6-bisphosphate + H2O => D-Fructose 6-phosphate + phosphate  (cytoplasm)
   Genes: 981210.3.1157_8.peg

13. beta-D-Glucose 6-phosphate ketol-isomerase (G6PI3), EC 5.3.1.9
   beta-D-glucose 6-phosphate <=> D-Fructose 6-phosphate  (cytoplasm)
   Genes: WP_000957628.1 or HPBCS100H1_RS06910

14. Glucose-6-Phosphate Isomerase (PGI), EC 5.3.1.9
   D-Glucose 6-phosphate <=> D-Fructose 6-phosphate  (cytoplasm)
   Genes: 981210.3.1432_27.peg

15. Hexokinase (D-Glucose:ATP) (HEX1), EC 2.7.1.1, 2.7.1.2
   ATP + D-glucose => ADP + D-Glucose 6-phosphate + H+  (cytoplasm)
   Genes: HPBCS100H1_RS00735 or WP_001126872.1

16. alpha-D-Glucose 6-phosphate ketol-isomerase (G6PI), EC 5.3.1.9
   D-Glucose 6-phosphate <=> beta-D-glucose 6-phosphate  (cytoplasm)
   Genes: WP_000957628.1 or HPBCS100H1_RS06910

17. Phosphoglucomutase (PGMT), EC 5.4.2.2, 5.4.2.5, 5.4.2.8
   D-Glucose 1-phosphate <=> D-Glucose 6-phosphate  (cytoplasm)
   Genes: HPBCS100H1_RS04285

18. ATPD-glucose 6-phosphotransferase (HEXb), EC 2.7.1.1
   ATP + beta D-glucose => ADP + beta-D-glucose 6-phosphate + H+  (cytoplasm)
   Genes: HPBCS100H1_RS00735 or WP_001126872.1

19. Phosphofructokinase (PFK_2), EC 2.7.1.11
   ATP + D-Tagatose 6-phosphate => ADP + H+ + D-Tagatose 1,6-biphosphate  (cytoplasm)
   Genes: WP_000542959.1

20. Phosphoglycerate Mutase (PGM), EC 5.4.2.1, 5.4.2.11, 5.4.2.12
   D-Glycerate 2-phosphate <=> 3-Phospho-D-glycerate  (cytoplasm)
   Genes: 981210.3.1576_34.peg

21. phosphoenolpyruvate synthase (PPS), EC 2.7.9.2
   ATP + H2O + Pyruvate => AMP + 2 H+ + Phosphoenolpyruvate + phosphate  (cytoplasm)
   Genes: WP_001269099.1 or HPBCS100H1_RS00990

Genes: WP_001175443.1, HPBCS100H1_RS02430, HPBCS100H1_RS00730, HPBCS100H1_RS04285, 981210.3.247_3.peg, 981210.3.270_5.peg, 981210.3.1157_8.peg, WP_000957628.1, HPBCS100H1_RS06910, 981210.3.1280_11.peg, 981210.3.654_11.peg, HPBCS100H1_RS00735, WP_001126872.1, WP_000542959.1, 981210.3.1432_27.peg, 981210.3.1281_30.peg, 981210.3.1576_34.peg, WP_001269099.1, HPBCS100H1_RS00990, 981210.3.290_45.peg